iEZ481_PCA_Gluc (JuBiotech/Supplement_to_Heinzel_et_al._MaxEnt_2024): Alanine and Aspartate Metabolism
Organism: an organism or community that the file does not name
10 reactions and 10 genes.

1. NCgl0388
   pyr + val-L => 3mob + ala-L  (cytoplasm)
   Genes: NCgl0388

2. alr
   ala-L => ala-D  (cytoplasm)
   Genes: alr

3. ALA-D_deg
   h2o + ala-D + fad => pyr + nh3 + fadh2  (cytoplasm)
   Genes: D-Ala_degrade

4. aspB
   oaa + glu-L => akg + asp-L  (cytoplasm)
   Genes: aspB

5. ALA-B_deg
   akg + ala-B => glu-L + malts  (cytoplasm)
   Genes: bALA_degrade

6. msmA
   nad + coa + malts => h + nadh + co2 + accoa  (cytoplasm)
   Genes: msmA

7. NCgl2116
   atp + asp-L + nh3 => amp + ppi + asn-L  (cytoplasm)
   Genes: NCgl2116

8. aspn
   h2o + asn-L => asp-L + nh3  (cytoplasm)
   Genes: asp

9. ltsA
   atp + h2o + gln-L + asp-L => amp + glu-L + ppi + asn-L  (cytoplasm)
   Genes: ltsA

10. aspA
   asp-L => fum + nh3  (cytoplasm)
   Genes: aspA

Genes: NCgl0388, alr, aspB, NCgl2116, ltsA, aspA, bALA_degrade, asp, D-Ala_degrade, msmA